Desulfovibrio_desulfuricans_G20_SEED_model (yw595/SEED), a genome-scale metabolic model of Desulfovibrio desulfuricans: subsystems with one or two reactions

Threonine degradation
- L-Threonine <=> Glycine + Acetaldehyde in the cytosol. L-Threonine acetaldehyde-lyase (EC 4.1.2.5), encoded by peg.1450.

Acetyl-CoA fermentation to Butyrate
- Phosphate + H+ + Butyryl-CoA <=> CoA + Butanoylphosphate in the cytosol. Butanoyl-CoA:orthophosphate butanoyltransferase (EC 2.3.1.19), encoded by peg.3659.
- ATP + H+ + Butyrate <=> ADP + Butanoylphosphate in the cytosol. ATP:butyrate 1-phosphotransferase (EC 2.7.2.7), encoded by peg.3600.

CMP-N-acetylneuraminate Biosynthesis
- H2O + UDP-N-acetylglucosamine <=> UDP + N-Acetyl-D-mannosamine in the cytosol. UDP-N-acetyl-D-glucosamine 2-epimerase (EC 5.1.3.14), encoded by peg.3054.

Teichoic and lipoteichoic acids biosynthesis
- H2O + Bactoprenyl diphosphate => Phosphate + H+ + Undecaprenylphosphate in the cytosol. Undecaprenyl-diphosphate phosphohydrolase (EC 3.6.1.27), encoded by peg.1279.

Pyruvate Alanine Serine Interconversions
- L-Serine => NH3 + Pyruvate in the cytosol. L-serine ammonia-lyase (EC 4.3.1.15), encoded by (peg.3233) or (peg.3583).
- H2O + NAD + L-Alanine <=> NADH + NH3 + Pyruvate + H+ in the cytosol. L-Alanine:NAD+ oxidoreductase (deaminating) (EC 1.4.1.1), encoded by peg.957.

Alanine biosynthesis
- 2-Oxoglutarate + L-Valine <=> L-Glutamate + 3-Methyl-2-oxobutanoate in the cytosol. L-Valine:2-oxoglutarate aminotransferase (EC 2.6.1.6), encoded by peg.571.

n-Phenylalkanoic acid degradation
- ATP + CoA + H+ + Palmitate => PPi + AMP + Palmitoyl-CoA in the cytosol. Palmitate:CoA ligase (AMP-forming) (EC 6.2.1.3), encoded by peg.208.

Isoleucine degradation
- 2-Oxoglutarate + L-Isoleucine <=> L-Glutamate + 3MOP in the cytosol. L-Isoleucine:2-oxoglutarate aminotransferase (EC 2.6.1.42), encoded by peg.571.

Dihydroxyacetone kinases
- Phosphoenolpyruvate + Glycerone <=> Pyruvate + Glycerone-phosphate in the cytosol. Phosphoenolpyruvate:glycerone phosphotransferase (EC 2.7.1.121), encoded by peg.1353 and peg.1354 and peg.1355 and peg.918.

Trehalose Biosynthesis
- Maltose <=> TRHL in the cytosol. Maltose alpha-D-glucosylmutase (EC 5.4.99.16), encoded by peg.2711.
- UDP-glucose + D-glucose-6-phosphate <=> UDP + Trehalose 6-phosphate in the cytosol. UDPglucose:D-glucose-6-phosphate 1-alpha-D-glucosyltransferase (EC 2.4.1.15), encoded by peg.2297.

Methicillin resistance in Staphylococci
- ATP + meso-2,6-Diaminopimelate + UDP-N-acetylmuramoyl-L-alanyl-D-glutamate => ADP + Phosphate + H+ + UDP-N-acetylmuramoyl-L-alanyl-D-gamma-glutamyl-meso-2-6-diaminopimelate in the cytosol. UDP-N-acetylmuramoyl-L-alanyl-D-glutamate:meso-2,6- (EC 6.3.2.13), encoded by peg.866.

Pterin biosynthesis
- NADPH + H+ + Dihydrobiopterin <=> NADP + Tetrahydrobiopterin in the cytosol. NADPH:6,7-dihydropteridine oxidoreductase (EC 1.5.1.34), encoded by (peg.2155) or (peg.592).
- NADH + H+ + Dihydrobiopterin <=> NAD + Tetrahydrobiopterin in the cytosol. NADH:6,7-dihydropteridine oxidoreductase (EC 1.5.1.34), encoded by (peg.2155) or (peg.592).

Chorismate Synthesis
- DAHP => Phosphate + H+ + 5-Dehydroquinate in the cytosol. 2-Dehydro-3-deoxy-D-arabino-heptonate 7-phosphate phosphate-lyase (EC 4.2.3.4), encoded by peg.3696.
- Chorismate => Prephenate in the cytosol. Chorismate pyruvatemutase (EC 5.4.99.5), encoded by peg.3695.

D-ribose utilization
- ribose-5-phosphate <=> D-Ribulose5-phosphate in the cytosol. D-Ribose-5-phosphate ketol-isomerase (EC 5.3.1.6), encoded by peg.2080.

Carotenoids
- Isopentenyldiphosphate + DMAPP => PPi + Geranyldiphosphate in the cytosol. Dimethylallyl-diphosphate:isopentenyl-diphosphate (EC 2.5.1.10), encoded by peg.2843.
- Isopentenyldiphosphate + Geranyldiphosphate => PPi + Farnesyldiphosphate in the cytosol. Geranyl-diphosphate:isopentenyl-diphosphate geranyltrans-transferase (EC 2.5.1.10), encoded by peg.2843.

Butanol Biosynthesis
- NADH + H+ + Butanal <=> NAD + n-Butanol in the cytosol. rxn02527 (EC 1.1.1.-), encoded by (peg.3598) or (peg.556).
- Acetyl-CoA + Formate <=> CoA + Pyruvate in the cytosol. Acetyl-CoA:formate C-acetyltransferase (EC 2.3.1.54), encoded by (peg.2252 and peg.2251) or (peg.3173 and peg.3172) or (peg.3293 and peg.3307) or (peg.3361 and peg.3307).

Lysine degradation
- L-Lysine <=> L-beta-Lysine in the cytosol. L-Lysine 2,3-aminomutase (EC 5.4.3.2), encoded by (peg.3207) or (peg.3294) or (peg.845).

Arginine and Ornithine Degradation
- 2 H2O + NAD + 1-Pyrroline-5-carboxylate <=> NADH + L-Glutamate + H+ in the cytosol. L-1-Pyrroline-5-carboxylate:NAD+ oxidoreductase (EC 1.5.1.12), encoded by peg.560.

Colanic acid biosynthesis
- NADP + GDP-L-fucose <=> NADPH + H+ + GDP-4-dehydro-D-rhamnose in the cytosol. GDP-L-fucose:NADP+ 4-oxidoreductase (3,5-epimerizing) (EC 1.1.1.271), encoded by (peg.1965) or (peg.2824).

Nudix proteins (nucleoside triphosphate hydrolases)
- H2O + dUTP => PPi + dUMP in the cytosol. dUTP nucleotidohydrolase (EC 3.6.1.23), encoded by (peg.1797) or (peg.3121).

Polyamine Metabolism
- L-Arginine + H+ => CO2 + Agmatine in the cytosol. L-Arginine carboxy-lyase (EC 4.1.1.19), encoded by peg.245.
- H2O + Agmatine <=> Urea + Putrescine in the cytosol. Agmatine amidinohydrolase (EC 3.5.3.11), encoded by peg.282.

Inorganic Sulfur Assimilation
- FAD + AMP + Sulfite <=> APS + FADH2 in the cytosol. AMP,sulfite:(FAD) oxidoreductase (EC 1.8.99.2), encoded by peg.938 and peg.939.
- ATP + Sulfate + H+ <=> PPi + APS in the cytosol. ATP:sulfate adenylyltransferase (EC 2.7.7.4), encoded by peg.1817.

Serine Biosynthesis
- NAD + 3-Phosphoglycerate <=> NADH + H+ + 3-Phosphonooxypyruvate in the cytosol. 3-Phospho-D-glycerate:NAD+ 2-oxidoreductase (EC 1.1.1.95), encoded by (peg.1474) or (peg.2574).

Threonine anaerobic catabolism gene cluster
- ATP + H+ + Propionate <=> ADP + Propionyl phosphate in the cytosol. ATP:acetate phosphotransferase (EC 2.7.2.1), encoded by peg.3006.
- CoA + 2-Oxobutyrate <=> Formate + Propionyl-CoA in the cytosol. Acetyl-CoA:formate C-acetyltransferase (EC 2.3.1.54), encoded by (peg.2252) or (peg.3173) or (peg.3293) or (peg.3361).

Lactose and Galactose Uptake and Utilization
- ATP + Galactose <=> ADP + D-Galactose 1-phosphate in the cytosol. ATP:D-galactose 1-phosphotransferase (EC 2.7.1.6), encoded by peg.2538.

N-linked Glycosylation in Bacteria
- UDP-glucose <=> UDP-galactose in the cytosol. UDPglucose 4-epimerase (EC 5.1.3.2), encoded by peg.2143.

Protein Acetylation and Deacetylation in Bacteria
- ATP + CoA + Acetate + H+ <=> PPi + AMP + Acetyl-CoA in the cytosol. Acetate:CoA ligase (AMP-forming) (EC 6.2.1.1), encoded by (peg.2894) or (peg.3562).

Di-Inositol-Phosphate biosynthesis
- H2O + Inositol 1-phosphate => Phosphate + H+ + L-Inositol in the cytosol. myo-Inositol 1-phosphate phosphahydrolase (EC 3.1.3.25), encoded by peg.1692.

Methylcitrate cycle
- PPi + Propionyladenylate => ATP + H+ + Propionate in the cytosol. Propanoate:CoA ligase (AMP-forming) (EC 6.2.1.1), encoded by (peg.2894) or (peg.3562).
- CoA + Propionyladenylate => AMP + Propionyl-CoA in the cytosol. Propinol adenylate:CoA ligase (AMP-forming) (EC 6.2.1.1), encoded by (peg.2894) or (peg.3562).

Pyruvate metabolism II: acetyl-CoA, acetogenesis from pyruvate
- TPP + Acetaldehyde <=> 2-Hydroxyethyl-ThPP in the cytosol. rxn00544 (EC 4.1.1.1), encoded by peg.628.
- H2O + Acetylphosphate => Phosphate + Acetate + 2 H+ in the cytosol. Acetyl phosphate phosphohydrolase (EC 3.6.1.7), encoded by peg.3111.

Biotin biosynthesis
- S-Adenosyl-L-methionine + 8-Amino-7-oxononanoate <=> 7-8-Diaminononanoate + S-Adenosyl-4-methylthio-2-oxobutanoate in the cytosol. S-Adenosyl-L-methionine:8-amino-7-oxononanoate aminotransferase (EC 2.6.1.62), encoded by peg.2911.
- PPi + Biotinyl-5-AMP => ATP + H+ + BIOT in the cytosol. Biotin:CoA ligase (AMP-forming) (EC 6.2.1.11), encoded by (peg.2230) or (peg.2909).

Protection from Reactive Oxygen Species
- 2 O2- => O2 + H2O2 in the cytosol. Superoxide:superoxide oxidoreductase (EC 1.15.1.1), encoded by peg.273.

Leucine Degradation and HMG-CoA Metabolism
- 2-Oxoglutarate + L-Leucine <=> L-Glutamate + 4MOP in the cytosol. L-Leucine:2-oxoglutarate aminotransferase (EC 2.6.1.6), encoded by peg.571.

Phenylalanine synthesis
- H+ + Prephenate => H2O + CO2 + Phenylpyruvate in the cytosol. Prephenate hydro-lyase (decarboxylating) (EC 4.2.1.91), encoded by peg.3695.

D-galactarate, D-glucarate and D-glycerate catabolism
- ATP + Glycerate <=> ADP + 3-Phosphoglycerate in the cytosol. ATP:(R)-glycerate 3-phosphotransferase (EC 2.7.1.31), encoded by peg.3211.

Serine-glyoxylate cycle
- Pyruvate + L-Serine <=> L-Alanine + Hydroxypyruvate in the cytosol. L-Serine:pyruvate aminotransferase (EC 2.6.1.51), encoded by peg.2690.
- H2O + 5-10-Methenyltetrahydrofolate <=> H+ + 10-Formyltetrahydrofolate in the cytosol. 5,10-Methenyltetrahydrofolate 5-hydrolase(decyclizing) (EC 6.3.4.3), encoded by peg.1086.

Glycerolipid and Glycerophospholipid Metabolism in Bacteria
- NAD + Glycerol <=> NADH + H+ + D-Glyceraldehyde in the cytosol. Glycerol:NAD+ oxidoreductase (EC 1.1.1.2), encoded by (peg.2355) or (peg.2366) or (peg.3368).

Calvin-Benson cycle
- Sedoheptulose 1,7-bisphosphate <=> Glycerone-phosphate + D-Erythrose4-phosphate in the cytosol. Sedoheptulose 1,7-bisphosphate D-glyceraldehyde-3-phosphate-lyase (EC 4.1.2.13), encoded by peg.2699.

Propanediol utilization
- Phosphate + H+ + Propionyl-CoA <=> CoA + Propionyl phosphate in the cytosol. acetyl-CoA:phosphate acetyltransferase (EC 2.3.1.8), encoded by peg.3005.

Formate dehydrogenase
- NAD + Formate => NADH + CO2 in the cytosol. Formate:NAD+ oxidoreductase (EC 1.2.1.2), encoded by (peg.11) or (peg.141) or (peg.2348) or (peg.2919) or (peg.3777) or (peg.3778) or (peg.471 and peg.473).

Glyoxylate bypass
- H2O + Acetyl-CoA + Glyoxalate => CoA + H+ + L-Malate in the cytosol. L-Malate glyoxylate-lyase (CoA-acetylating) (EC 4.1.3.2), encoded by peg.1349.

Menaquinone and Phylloquinone Biosynthesis
- S-Adenosyl-L-methionine + Demethylphylloquinone => S-Adenosyl-homocysteine + H+ + Vitamin K1 in the cytosol. rxn04674 (EC 2.1.1.-), encoded by peg.2839.

Pyruvate:ferredoxin oxidoreductase
- CO2 + Acetyl-CoA + H+ + Reducedferredoxin <=> CoA + Pyruvate + Oxidizedferredoxin in the cytosol. rxn05938 (EC 1.2.7.1), encoded by peg.3001.

tRNA processing
- Uracil + ribose-5-phosphate <=> H2O + Pseudouridine 5'-phosphate in the cytosol. Uracil hydro-lyase (adding D-ribose 5-phosphate) (EC 4.2.1.70), encoded by (peg.1291 and peg.456 and peg.776) or (peg.1291 and peg.654 and peg.776) or (peg.3129).

Glu-tRNA(Gln) transamidation
- ATP + L-Glutamate + H+ + tRNA-Glu => PPi + AMP + L-Glutamyl-tRNA-Glu in the cytosol. L-Glutamate:tRNA(Glu) ligase (AMP-forming) (EC 6.1.1.24), encoded by peg.2903.

Methanogenesis
- CoM-S-S-CoB + Dihydromethanophenazine => CoM + HTP + Methanophenazine in the cytosol. Coenzyme B:coenzyme M:methanophenazine oxidoreductase (EC 1.8.98.1), encoded by (peg.1512 and peg.1513 and peg.1514) or (peg.2356 and peg.2357 and peg.2358).

Entner-Doudoroff Pathway
- H2O + 6-phospho-D-glucono-1-5-lactone <=> H+ + 6-Phospho-D-gluconate in the cytosol. 6-Phospho-D-glucono-1,5-lactone lactonohydrolase (EC 3.1.1.31), encoded by peg.1689.

Terminal cytochrome C oxidases
- O2 + 4 H+ + 4 Cytochrome c2+ <=> 2 H2O + 4 Cytochrome c3+ in the cytosol. Ferrocytochrome-c:oxygen oxidoreductase (EC 1.9.3.1), encoded by peg.1134 and peg.1135 and peg.1136 and peg.1137.

Methionine Salvage
- methylthioribose-1-phosphate <=> methylthioribulose-1-phosphate in the cytosol. 5-Methylthio-5-deoxy-D-ribose-1-phosphate ketol-isomerase (EC 5.3.1.23), encoded by peg.582.

Methylglyoxal Metabolism
- Glycerone-phosphate => Phosphate + H+ + 2-Oxopropanal in the cytosol. Glycerone-phosphate phospho-lyase (EC 4.2.3.3), encoded by peg.1602.